L_lactis_NZ9000 (DriesClose/Validation-PaRMMoSaHN): CDP-diacylglycerol biosynthesis II
Organism: an organism or community that the file does not name
34 reactions and 3 genes.

1. sn-Glycerol-3-phosphate:NAD+ 2-oxidoreductase (rxn00611_c0), EC 1.1.1.8
   H+ + NADH + Glycerone-phosphate -> NAD + Glycerol-3-phosphate  (cytosol)
   Genes: KDHFCO_05840

2. sn-Glycerol-3-phosphate:NADP+ 2-oxidoreductase (rxn00612_c0), EC 1.1.1.94
   H+ + NADPH + Glycerone-phosphate -> NADP + Glycerol-3-phosphate  (cytosol)
   Genes: KDHFCO_05840

3. Acyl-CoA:2-acyl-sn-glycerol-3-phosphate O-acyltransferase (rxn06141_c0), EC 2.3.1.51
   Acyl-CoA + 2-Acyl-sn-glycerol 3-phosphate -> H+ + CoA + 1,2-diacyl-sn-glycerol 3-phosphate  (cytosol)
   Genes: KDHFCO_00630

4. CTP:phosphatidate cytidyltransferase (rxn06043_c0), EC 2.7.7.41
   CTP + 1,2-diacyl-sn-glycerol 3-phosphate <-> PPi + H+ + CDP-diacylglycerol  (cytosol)
   Genes: KDHFCO_12530

5. 1-tetradecanoyl-sn-glycerol 3-phosphate O-acyltransferase (n-C12:0) (rxn08083_c0), EC 2.3.1.51
   H+ + Dodecanoyl-ACP + 1-dodecanoyl-sn-glycerol 3-phosphate -> ACP + 1,2-didodecanoyl-sn-glycerol 3-phosphate  (cytosol)
   Genes: KDHFCO_00630

6. 1-tetradecanoyl-sn-glycerol 3-phosphate O-acyltransferase (n-C14:0) (rxn08084_c0), EC 2.3.1.51
   H+ + Myristoyl-ACP + 1-tetradecanoyl-sn-glycerol 3-phosphate <-> ACP + 1,2-ditetradecanoyl-sn-glycerol 3-phosphate  (cytosol)
   Genes: KDHFCO_00630

7. CDP-diacylglycerol synthetase (n-C14:0) (rxn08307_c0), EC 2.7.7.41
   CTP + 1,2-ditetradecanoyl-sn-glycerol 3-phosphate -> PPi + H+ + CDP-1,2-ditetradecanoylglycerol  (cytosol)
   Genes: KDHFCO_12530

8. CDP-diacylglycerol synthetase (n-C12:0) (rxn08306_c0), EC 2.7.7.41
   CTP + 1,2-didodecanoyl-sn-glycerol 3-phosphate -> PPi + H+ + CDP-1,2-didodecanoylglycerol  (cytosol)
   Genes: KDHFCO_12530

9. 1-tetradec-7-enoyl-sn-glycerol 3-phosphate O-acyltransferase (n-C14:1) (rxn08085_c0), EC 2.3.1.51
   Tetradecenoyl-ACP + 1-tetradec-7-enoyl-sn-glycerol 3-phosphate -> ACP + 1,2-ditetradec-7-enoyl-sn-glycerol 3-phosphate  (cytosol)
   Genes: KDHFCO_00630

10. CDP-diacylglycerol synthetase (n-C14:1) (rxn08308_c0), EC 2.7.7.41
   CTP + 1,2-ditetradec-7-enoyl-sn-glycerol 3-phosphate -> PPi + H+ + CDP-1,2-ditetradec-7-enoylglycerol  (cytosol)
   Genes: KDHFCO_12530

11. 1-hexadecanoyl-sn-glycerol 3-phosphate O-acyltransferase (n-C16:0) (rxn08086_c0), EC 2.3.1.51
   Palmitoyl-ACP + 1-hexadecanoyl-sn-glycerol 3-phosphate -> ACP + 1,2-dihexadecanoyl-sn-glycerol 3-phosphate  (cytosol)
   Genes: KDHFCO_00630

12. CDP-diacylglycerol synthetase (n-C16:0) (rxn08309_c0), EC 2.7.7.41
   CTP + 1,2-dihexadecanoyl-sn-glycerol 3-phosphate -> PPi + H+ + CDP-1,2-dihexadecanoylglycerol  (cytosol)
   Genes: KDHFCO_12530

13. 1-hexadec-7-enoyl-sn-glycerol 3-phosphate O-acyltransferase (n-C16:1) (rxn08087_c0), EC 2.3.1.51
   Hexadecenoyl-ACP + 1-hexadec-9-enoyl-sn-glycerol 3-phosphate -> ACP + 1,2-dihexadec-9-enoyl-sn-glycerol 3-phosphate  (cytosol)
   Genes: KDHFCO_00630

14. CDP-diacylglycerol synthetase (n-C16:1) (rxn08310_c0), EC 2.7.7.41
   CTP + 1,2-dihexadec-9-enoyl-sn-glycerol 3-phosphate -> PPi + H+ + CDP-1,2-dihexadec-9-enoylglycerol  (cytosol)
   Genes: KDHFCO_12530

15. 1-octadecanoyl-sn-glycerol 3-phosphate O-acyltransferase (n-C18:0) (rxn08088_c0), EC 2.3.1.51
   H+ + Octadecanoyl-ACP + 1-octadecanoyl-sn-glycerol 3-phosphate -> ACP + 1,2-dioctadecanoyl-sn-glycerol 3-phosphate  (cytosol)
   Genes: KDHFCO_00630

16. CDP-diacylglycerol synthetase (n-C18:0) (rxn08311_c0), EC 2.7.7.41
   CTP + 1,2-dioctadecanoyl-sn-glycerol 3-phosphate -> PPi + H+ + CDP-1,2-dioctadecanoylglycerol  (cytosol)
   Genes: KDHFCO_12530

17. 1-octadec-7-enoyl-sn-glycerol 3-phosphate O-acyltransferase (n-C18:1) (rxn08089_c0), EC 2.3.1.51
   Octadecenoyl-ACP + 1-octadec-11-enoyl-sn-glycerol 3-phosphate -> ACP + 1,2-dioctadec-11-enoyl-sn-glycerol 3-phosphate  (cytosol)
   Genes: KDHFCO_00630

18. CDP-diacylglycerol synthetase (n-C18:1) (rxn08312_c0), EC 2.7.7.41
   CTP + 1,2-dioctadec-11-enoyl-sn-glycerol 3-phosphate -> PPi + H+ + CDP-1,2-dioctadec-11-enoylglycerol  (cytosol)
   Genes: KDHFCO_12530

19. palmitoyl-1-acylglycerol-3-phosphate O-acyltransferase (rxn10211_c0), EC 2.3.1.51
   Palmitoyl-CoA + 1-hexadecanoyl-sn-glycerol 3-phosphate -> CoA + 1,2-dihexadecanoyl-sn-glycerol 3-phosphate  (cytosol)
   Genes: KDHFCO_00630

20. myristoyl-1-acylglycerol-3-phosphate O-acyltransferase (rxn10212_c0), EC 2.3.1.51
   H+ + Myristoyl-CoA + 1-tetradecanoyl-sn-glycerol 3-phosphate -> CoA + 1,2-ditetradecanoyl-sn-glycerol 3-phosphate  (cytosol)
   Genes: KDHFCO_00630

21. stearoyl-1-acylglycerol-3-phosphate O-acyltransferase (rxn10213_c0), EC 2.3.1.51
   H+ + strcoa + 1-octadecanoyl-sn-glycerol 3-phosphate -> CoA + 1,2-dioctadecanoyl-sn-glycerol 3-phosphate  (cytosol)
   Genes: KDHFCO_00630

22. isoheptadecanoyl-1-acylglycerol-3-phosphate O-acyltransferase (rxn10214_c0), EC 2.3.1.51
   fa11coa + 1-isoheptadecanoyl-sn-glycerol 3-phosphate -> H+ + CoA + 1,2-diisoheptadecanoyl-sn-glycerol 3-phosphate  (cytosol)
   Genes: KDHFCO_00630

23. isoheptadecanoyl-phosphatidate cytidylyltransferase (rxn10220_c0), EC 2.7.7.41
   CTP + 1,2-diisoheptadecanoyl-sn-glycerol 3-phosphate <-> PPi + H+ + CDP-1,2-diisoheptadecanoylglycerol  (cytosol)
   Genes: KDHFCO_12530

24. anteisoheptadecanoyl-1-acylglycerol-3-phosphate O-acyltransferase (rxn10215_c0), EC 2.3.1.51
   fa12coa + 1-anteisoheptadecanoyl-sn-glycerol 3-phosphate -> H+ + CoA + 1,2-dianteisoheptadecanoyl-sn-glycerol 3-phosphate  (cytosol)
   Genes: KDHFCO_00630

25. anteisoheptadecanoyl-phosphatidate cytidylyltransferase (rxn10221_c0), EC 2.7.7.41
   CTP + 1,2-dianteisoheptadecanoyl-sn-glycerol 3-phosphate <-> PPi + H+ + CDP-1,2-dianteisoheptadecanoylglycerol  (cytosol)
   Genes: KDHFCO_12530

26. isotetradecanoyl-1-acylglycerol-3-phosphate O-acyltransferase (rxn10216_c0), EC 2.3.1.51
   fa1coa + 1-isotetradecanoyl-sn-glycerol 3-phosphate -> H+ + CoA + 1,2-diisotetradecanoyl-sn-glycerol 3-phosphate  (cytosol)
   Genes: KDHFCO_00630

27. isotetradecanoyl-phosphatidate cytidylyltransferase (rxn10222_c0), EC 2.7.7.41
   CTP + 1,2-diisotetradecanoyl-sn-glycerol 3-phosphate <-> PPi + H+ + CDP-1,2-diisotetradecanoylglycerol  (cytosol)
   Genes: KDHFCO_12530

28. isopentadecanoyl-1-acylglycerol-3-phosphate O-acyltransferase (rxn10217_c0), EC 2.3.1.51
   fa3coa + 1-isopentadecanoyl-sn-glycerol 3-phosphate -> H+ + CoA + 1,2-diisopentadecanoyl-sn-glycerol 3-phosphate  (cytosol)
   Genes: KDHFCO_00630

29. isopentadecanoyl-phosphatidate cytidylyltransferase (rxn10223_c0), EC 2.7.7.41
   CTP + 1,2-diisopentadecanoyl-sn-glycerol 3-phosphate <-> PPi + H+ + CDP-1,2-diisopentadecanoylglycerol  (cytosol)
   Genes: KDHFCO_12530

30. anteisopentadecanoyl-1-acylglycerol-3-phosphate O-acyltransferase (rxn10218_c0), EC 2.3.1.51
   fa4coa + 1-anteisopentadecanoyl-sn-glycerol 3-phosphate -> H+ + CoA + 1,2-dianteisopentadecanoyl-sn-glycerol 3-phosphate  (cytosol)
   Genes: KDHFCO_00630

31. anteisopentadecanoyl-phosphatidate cytidylyltransferase (rxn10224_c0), EC 2.7.7.41
   CTP + 1,2-dianteisopentadecanoyl-sn-glycerol 3-phosphate <-> PPi + H+ + CDP-1,2-dianteisopentadecanoylglycerol  (cytosol)
   Genes: KDHFCO_12530

32. isohexadecanoyl-1-acylglycerol-3-phosphate O-acyltransferase (rxn10219_c0), EC 2.3.1.51
   fa6coa + 1-isohexadecanoyl-sn-glycerol 3-phosphate -> H+ + CoA + 1,2-diisohexadecanoyl-sn-glycerol 3-phosphate  (cytosol)
   Genes: KDHFCO_00630

33. isohexadecanoyl-phosphatidate cytidylyltransferase (rxn10225_c0), EC 2.7.7.41
   CTP + 1,2-diisohexadecanoyl-sn-glycerol 3-phosphate <-> PPi + H+ + CDP-1,2-diisohexadecanoylglycerol  (cytosol)
   Genes: KDHFCO_12530

34. CDP-2-O-(3'-hydroxy)geranyl-3-O-geranyl-sn-glycerol synthase (rxn10457_c0), EC 2.7.7.41
   CTP + 2-O-(3’-hydroxy)geranyl-3-O-geranyl-sn-glycerol -> PPi + CDP-2-O-(3’-hydroxy)geranyl-3-O-geranyl-sn-glycerol  (cytosol)
   Genes: KDHFCO_12530

Genes: KDHFCO_05840, KDHFCO_12530, KDHFCO_00630